OptFlux repository model recon2: CoA synthesis
Organism: an organism that the file does not name
4 reactions.

reaction | equation | compartment | EC | gene rule | PMID
N-[(R)-4-Phosphopantothenoyl]-L-cysteine carboxy-lyase Pantothenate and CoA biosynthesis EC:4.1.1.36 | N-[(R)-4-phosphonatopantothenoyl]-L-cysteinate(3-) + H+ <-> CO2 + pantetheine 4'-phosphate(2-) | mitochondrion | 4.1.1.36 | - | -
[Acyl-carrier-protein] 4-pantetheine-phosphohydrolase Pantothenate and CoA biosynthesis EC:3.1.4.14 | pantetheine 4'-phosphate(2-) + mitoApo-ACP -> mitoACP + H2O | mitochondrion | - | - | -
Pyrophasphatase (dephospho-CoA, extracellular) | H2O + Dephospho-CoA -> 2 H+ + Pantetheine 4'-phosphate + AMP | extracellular space | 3.6.1.9 | - | -
Phosphatase, Extracellular | H2O + Pantetheine 4'-phosphate -> pantetheine + phosphate | extracellular space | 3.1.3.- | - | -